Naphthalene degradation in Staphylococcus aureus M0531
Subsystem of AGORA2 Staphylococcus aureus M0531, a genome-scale metabolic model of Staphylococcus aureus M0531, version 2.01. It holds 3 reactions and 1 gene.

reaction | equation | compartment | EC | gene rule | PMID
salicylate,NADH:oxygen oxidoreductase | 4-Hydroxymethylsalicylate + 2 H+ + NADH + O2 => 4-Hydroxymethylcatechol + CO2 + H2O + NAD+ | cytosol | 1.14.13.1 | U1O_RS12965 | -
salicylate,NADH:oxygen oxidoreductase | 2 H+ + m-Cresotic acid + NADH + O2 => 4-Methylcatechol + CO2 + H2O + NAD+ | cytosol | 1.14.13.1 | U1O_RS12965 | -
salicylate,NADH:oxygen oxidoreductase | 3-Methylsalicylate + 2 H+ + NADH + O2 => 3-Methylcatechol + CO2 + H2O + NAD+ | cytosol | 1.14.13.1 | U1O_RS12965 | -